AGORA2 Bacillus cereus BAG2O 3: Sphingolipid metabolism
Organism: Bacillus cereus BAG2O 3
8 reactions and 11 genes.

- N-Acetyl-D-galactosaminyl-1,4-beta-N-acetylneuraminyl-2,3-alpha-D- galactosyl-1,4-beta-D-glucosylceramide + H2O <-> N-acetylneuraminate + GA2 in the cytosol. N-Acetyl-D-galactosaminyl-(N-acetylneuraminyl)-D-galactosyl-D-glucosylceramide Hydrolase, encoded by WP_016086663.1 or ICS_RS09260 or ICS_RS23020.
- beta-D-Galactosyl-1,4-beta-D-glucosylceramide + N-acetylneuraminate <-> alpha-N-acetylneuraminosyl-(2->3)-beta-D-galactosyl-(1->4)-beta-D-glucosylceramide(1-) + H2O in the cytosol. (N-Acetylneuraminyl)-D-galactosyl-D-glucosylceramide hydrolase, encoded by WP_016086663.1 or ICS_RS09260 or ICS_RS23020.
- beta-D-Galactosyl-1,4-beta-D-glucosylceramide + H2O <-> D-Galactose + D-glucosyl-N-acylsphingosine in the cytosol. beta-D-Galactosyl-1,4-beta-D-glucosylceramide galactohydrolase, encoded by ICS_RS16190.
- beta-D-Galactosyl-1,4-beta-D-glucosylceramide + H2O <-> beta D-Galactose + D-glucosyl-N-acylsphingosine in the cytosol. beta-D-Galactosyl-1,4-beta-D-glucosylceramide galactohydrolase, encoded by ICS_RS16190.
- H2O + sphingomyelin betaine -> choline phosphate(1-) + N-acylsphingosine + H+ in the cytosol. Sphingomyelin Phosphodiesterase (EC 3.1.4.12), encoded by WP_016086393.1 or WP_033659750.1 or ICS_RS07320 or ICS_RS28800 or ICS_RS14705 or ICS_RS09775.
- Phosphodimethylethanolamine + S-Adenosyl-L-methionine <-> S-Adenosyl-L-homocysteine + choline phosphate(1-) in the cytosol. S-Adenosyl-L-Methionine:Phosphodimethylethanolamine N-Methyltransferase (EC 2.1.1.103), encoded by WP_016088115.1.
- N-methylethanolaminium phosphate(1-) + S-Adenosyl-L-methionine <-> Phosphodimethylethanolamine + S-Adenosyl-L-homocysteine + 2 H+ in the cytosol. S-Adenosyl-L-Methionine:Methylethanolamine Phosphate N-Methyltransferase (EC 2.1.1.103), encoded by WP_016088115.1.
- N-acetylneuraminosyl-D-galactosyl-N-acetyl-D-galactosaminyl-(N-acetylneuraminosyl)-D-galactosyl-D-glucosylceramide dianion + H2O -> N-acetylneuraminate + ganglioside GM1 in the cytosol. Sialidase, Cytosol (Neu2), encoded by WP_016086663.1 or ICS_RS09260 or ICS_RS23020.